Evidenced-Zma-Model_SEED_model (cropsinsilico/tissue-specific-FBA-models): Reactions with no subsystem (part 2 of 2)
Organism: Zea mays
164 reactions and 205 genes.

57. ATP-dependent hexokinase (rxn38145_n0), EC 2.7.1.1
   ATP + ALPHA-D-GLUCOSE => D-Hexose 6-phosphate + ADP + H+  (nucleus_0)
   Genes: GRMZM5G856653_T01.CDS or GRMZM2G171373_T03.CDS or GRMZM2G051806_T01.CDS or GRMZM2G058745_T02.CDS or GRMZM2G104081_T02.CDS or GRMZM2G432801_T01.CDS or GRMZM2G104081_T01.CDS or GRMZM2G171373_T02.CDS or GRMZM2G058745_T01.CDS or GRMZM2G104081_T03.CDS or GRMZM2G171373_T01.CDS

58. ATP-dependent hexokinase (rxn38146_n0), EC 2.7.1.1
   ATP + FRUCTOSE => D-Hexose 6-phosphate + ADP + H+  (nucleus_0)
   Genes: GRMZM5G856653_T01.CDS or GRMZM2G171373_T03.CDS or GRMZM2G051806_T01.CDS or GRMZM2G058745_T02.CDS or GRMZM2G104081_T02.CDS or GRMZM2G432801_T01.CDS or GRMZM2G104081_T01.CDS or GRMZM2G171373_T02.CDS or GRMZM2G058745_T01.CDS or GRMZM2G104081_T03.CDS or GRMZM2G171373_T01.CDS

59. ATP-dependent hexokinase (rxn38147_n0), EC 2.7.1.1
   beta-D-Glucose + ATP => D-Hexose 6-phosphate + ADP + H+  (nucleus_0)
   Genes: GRMZM5G856653_T01.CDS or GRMZM2G171373_T03.CDS or GRMZM2G051806_T01.CDS or GRMZM2G058745_T02.CDS or GRMZM2G104081_T02.CDS or GRMZM2G432801_T01.CDS or GRMZM2G104081_T01.CDS or GRMZM2G171373_T02.CDS or GRMZM2G058745_T01.CDS or GRMZM2G104081_T03.CDS or GRMZM2G171373_T01.CDS

60. RXN-2205 (rxn37767_d0), EC 2.6.1.-
   L-Methionine + 2-Oxo-5-methylthiopentanoic acid <=> 4-methylthio 2-oxobutyrate + Homomethionine  (plastid_0)
   Genes: GRMZM2G047347_T08.CDS or GRMZM5G860824_T01.CDS or GRMZM2G071208_T01.CDS or GRMZM2G047347_T06.CDS or GRMZM2G047347_T02.CDS or GRMZM2G047347_T03.CDS or GRMZM2G047347_T05.CDS or GRMZM2G071208_T03.CDS or GRMZM2G047347_T04.CDS or GRMZM2G047347_T01.CDS or GRMZM2G047347_T07.CDS or GRMZM2G071208_T02.CDS

61. RXN-2205 (rxn37768_d0), EC 2.6.1.-
   L-Alanine + 2-Oxo-5-methylthiopentanoic acid <=> Pyruvate + Homomethionine  (plastid_0)
   Genes: GRMZM2G047347_T08.CDS or GRMZM5G860824_T01.CDS or GRMZM2G071208_T01.CDS or GRMZM2G047347_T06.CDS or GRMZM2G047347_T02.CDS or GRMZM2G047347_T03.CDS or GRMZM2G047347_T05.CDS or GRMZM2G071208_T03.CDS or GRMZM2G047347_T04.CDS or GRMZM2G047347_T01.CDS or GRMZM2G047347_T07.CDS or GRMZM2G071208_T02.CDS

62. RXN-2205 (rxn38840_c0), EC 2.6.1.-
   L-Alanine + 2-Oxo-5-methylthiopentanoic acid <=> Pyruvate + Homomethionine  (cytosol_0)
   Genes: GRMZM2G047347_T08.CDS or GRMZM5G860824_T01.CDS or GRMZM2G071208_T01.CDS or GRMZM2G047347_T06.CDS or GRMZM2G047347_T02.CDS or GRMZM2G047347_T03.CDS or GRMZM2G047347_T05.CDS or GRMZM2G071208_T03.CDS or GRMZM2G047347_T04.CDS or GRMZM2G047347_T01.CDS or GRMZM2G047347_T07.CDS or GRMZM2G071208_T02.CDS

63. RXN-2205 (rxn38839_c0), EC 2.6.1.-
   L-Methionine + 2-Oxo-5-methylthiopentanoic acid <=> 4-methylthio 2-oxobutyrate + Homomethionine  (cytosol_0)
   Genes: GRMZM2G047347_T08.CDS or GRMZM5G860824_T01.CDS or GRMZM2G071208_T01.CDS or GRMZM2G047347_T06.CDS or GRMZM2G047347_T02.CDS or GRMZM2G047347_T03.CDS or GRMZM2G047347_T05.CDS or GRMZM2G071208_T03.CDS or GRMZM2G047347_T04.CDS or GRMZM2G047347_T01.CDS or GRMZM2G047347_T07.CDS or GRMZM2G071208_T02.CDS

64. LysDH (rxn20059_c0), EC 1.4.1.18
   NH3 + NADH + delta1-Piperideine-6-L-carboxylate + 2 H+ => NAD + L-Lysine  (cytosol_0)
   Genes: unknown gene

65. 3-ketoacyl-CoA thiolase (rxn08767_c0), EC 2.3.1.16
   3-Oxostearoyl-CoA + CoA => Palmitoyl-CoA + Acetyl-CoA  (cytosol_0)
   Genes: unknown gene

66. QUINOLINATE-SYNTHE-MULTI-RXN (rxn33657_d0)
   L-Aspartate + Glycerone-phosphate + O2 => Quinolinate + H+ + H2O2 + Phosphate + 2 H2O  (plastid_0)
   Genes: unknown gene

67. beta-tocopherol methyltransferase (rxn34613_d0)
   beta-Tocopherol + S-Adenosyl-L-methionine => H+ + S-Adenosyl-homocysteine + Vitamin E  (plastid_0)
   Genes: unknown gene

68. Xylose isomerase m0 (rxn33614_m0), EC 5.3.1.5
   D-Fructose => beta-D-Glucose  (mitochondria_0)
   Genes: unknown gene

69. hexokinase_m0 (rxn36739_m0), EC 2.7.1.1
   beta-D-Glucose + ATP => H+ + D-Hexose 6-phosphate + ADP  (mitochondria_0)
   Genes: GRMZM5G856653_T01.CDS or GRMZM2G171373_T03.CDS or GRMZM2G051806_T01.CDS or GRMZM2G058745_T02.CDS or GRMZM2G104081_T02.CDS or GRMZM2G432801_T01.CDS or GRMZM2G104081_T01.CDS or GRMZM2G171373_T02.CDS or GRMZM2G058745_T01.CDS or GRMZM2G104081_T03.CDS or GRMZM2G171373_T01.CDS

70. GDPglucose:D-glucose-6-phosphate 1-alpha-D-glucosyltransferase (rxn01561_c0), EC 2.4.1.36
   GDP + Trehalose 6-phosphate => GDP-glucose + D-glucose-6-phosphate  (cytosol_0)
   Genes: unknown gene

71. myo-Inositol-1-phosphate synthase (rxn00609_c0)
   D-glucose-6-phosphate => Inositol 1-phosphate  (cytosol_0)
   Genes: unknown gene

72. RXN-4264 (rxn28283_c0), EC 1.1.1.51
   NAD + Campesterol => Campest-4-en-3-one + NADH + H+  (cytosol_0)
   Genes: unknown gene

73. inositol tetraphosphate phosphomutase (rxn21257_c0)
   Inositol 1,3,4,5-tetrakisphosphate => Inositol 1,3,4,6-tetrakisphosphate  (cytosol_0)
   Genes: unknown gene

74. RXN-10454 (rxn20927_c0)
   (+)-7-epi-jasmonoyl-L-isoleucine => (-)-JA-L-Ile  (cytosol_0)
   Genes: unknown gene

75. zeta-carotene desaturase (rxn37130_c0), EC 1.3.5.6
   9,9'-Di-cis-zeta-carotene + 2 Ubiquinone-8 => 7,9,7',9'-Tetra-cis-lycopene + 2 Ubiquinol-8  (cytosol_0)
   Genes: unknown gene

76. Ethanolamine:oxygen oxidoreductase (deaminating) (rxn01072_c0), EC 1.4.3.8
   H2O2 + Glycolaldehyde + NH3 => O2 + Aminoethanol + H2O  (cytosol_0)
   Genes: unknown gene

77. Valine--isoleucine aminotransferase d0 (rxn27521_d0), EC 2.6.1.32
   L-Isoleucine + 3-Methyl-2-oxobutanoate => 3MOP + L-Valine  (plastid_0)
   Genes: unknown gene

78. Geranyl Pyrophosphate Synthase (rxn34022_d0), EC 2.5.1.1
   Geranyldiphosphate + PPi + H+ => 2 Isopentenyldiphosphate  (plastid_0)
   Genes: unknown gene

79. OPPSYN-RXN (rxn33040_d0), EC 2.5.1.-
   pendp + Isopentenyldiphosphate => PPi + all-trans-Hexaprenyl diphosphate + H+  (plastid_0)
   Genes: unknown gene

80. RXN-13191 (rxn34014_d0), EC 1.14.13.81
   5 H2O + 3 NADP + Divinylprotochlorophyllide => 3 NADPH + Mg-Protoporphyrin IX 13-monomethyl ester + 2 H+ + 3 O2  (plastid_0)
   Genes: unknown gene

81. coniferyl-alcohol dehydrogenase (rxn12675_c0)
   Coniferol + NAD => Ferulaldehyde + H+ + NADH  (cytosol_0)
   Genes: unknown gene

82. RXN-4316 (rxn30838_c0)
   Indolepyruvate => trans-Zeatin riboside  (cytosol_0)
   Genes: unknown gene

83. Aminotransferase (rxn11205_c0)
   L-Tyrosine + Indolepyruvate => L-Tryptophan + p-hydroxyphenylpyruvate  (cytosol_0)
   Genes: unknown gene

84. ATP:D-fructose 6-phosphotransferase (rxn31650_c0), EC 2.7.1.1
   ATP + D-Fructose => 3 ADP + D-fructose-6-phosphate  (cytosol_0)
   Genes: unknown gene

85. beta-D-fructose-2 6-bisphosphate 2-phosphohydrolase (rxn00550_c0), EC 3.1.3.46
   Phosphate + D-fructose-6-phosphate => D-Fructose 2,6-bisphosphate + H2O  (cytosol_0)
   Genes: unknown gene

86. RXN-744 (rxn24292_c0)
   OPC-8:0 + 3 O2 => 3 Acetate + 3 H+ + (+)-7-Isojasmonic acid  (cytosol_0)
   Genes: unknown gene

87. carbon-monoxide:acceptor oxidoreductase (rxn35273_c0)
   CO + H2O + FAD => FADH2 + CO2  (cytosol_0)
   Genes: unknown gene

88. NAD kinase (dTTP) (rxn10060_c0), EC 2.7.1.23
   NADP + dTDP => TTP + NAD  (cytosol_0)
   Genes: unknown gene

89. Ornithine ketoacid aminotransferase m0 (rxn38908_m0), EC 2.6.1.13
   L-Tyrosine + L-Glutamate5-semialdehyde => Ornithine + p-hydroxyphenylpyruvate  (mitochondria_0)
   Genes: unknown gene

90. mannosylphosphodolichol phosphodiesterase (rxn17878_c0), EC 3.1.4.49
   H2O + CPD-171 => MANNOSE + H+ + C80 dolichol phosphate  (cytosol_0)
   Genes: unknown gene

91. dolichol phosphate N-acetylglucosamine-1-phosphotransferase (rxn17718_c0), EC 2.7.8.15
   UDP-N-acetylglucosamine + C80 dolichol phosphate <=> UMP + CPD-190  (cytosol_0)
   Genes: GRMZM5G827205_T02.CDS or GRMZM2G137707_T01.CDS or GRMZM5G827205_T01.CDS or GRMZM2G137707_T02.CDS

92. rxn01659 (rxn01659_c0)
   Farnesyldiphosphate => PPi + (-)-ABA  (cytosol_0)
   Genes: unknown gene

93. AcylCarrierProteinSynthase (rxn21132_c0)
   H2O + CoA => Adenosine 3-5-bisphosphate + 2 H+ + Phosphopantetheine  (cytosol_0)
   Genes: unknown gene

94. Adenosine 3 5-bisphosphate 3-phosphohydrolase (rxn00137_c0), EC 3.1.3.7
   H2O + Adenosine 3-5-bisphosphate <=> Phosphate + AMP  (cytosol_0)
   Genes: GRMZM2G152757_T04.CDS or GRMZM2G152757_T02.CDS or GRMZM2G088974_T01.CDS or GRMZM2G152757_T03.CDS or GRMZM2G152757_T01.CDS

95. Fatty acid oxidation (octadecanoate:ubiquinone) (rxn13699_c0)
   8 NAD + 9 CoA + 8 H2O + 8 Ubiquinone-8 + ATP + ocdca => 8 Ubiquinol-8 + 9 Acetyl-CoA + AMP + PPi + 8 NADH + 9 H+  (cytosol_0)
   Genes: unknown gene

96. Histidinol dehydrogenase (rxn28381_d0), EC 1.1.1.23
   H2O + 2 NAD + L-Histidinol => L-Histidine + 2 NADH + 3 H+  (plastid_0)
   Genes: unknown gene

97. Adenylate kinase 2 (rxn30084_m0)
   ADP + GDP => AMP + GTP + H+  (mitochondria_0)
   Genes: unknown gene

98. rxn07342 (rxn07342_c0), EC 1.14.99.30
   9,9'-Di-cis-zeta-carotene => 7,9,7',9'-Tetra-cis-lycopene + 2 H2  (cytosol_0)
   Genes: unknown gene

99. rxn07341 (rxn07341_c0), EC 1.14.99.-
   9,9'-Di-cis-zeta-carotene + 2 H2 => 15-cis-Phytoene  (cytosol_0)
   Genes: unknown gene

100. phytoene desaturase ambiguous (rxn21666_c0), EC 1.3.5.5
   15-cis-Phytoene + 2 (all-E)-2,3-dimethyl-5-(3,7,11,15,19,23,27,31,35-nonamethyl-2,6,10,14,18,22,26,30,34-hexatricontanonaenyl)-2,5-cyclohexadiene-1-4-dione <=> 2 (all-E)-2,3-dimethyl-5-(3,7,11,15,19,23,27,31,35-nonamethyl-2,6,10,14,18,22,26,30,34-hexatricontanonaenyl)-1,4-benzenediol + (6E,10Z,12E,14E,16Z,18E,20E,22Z,26E)-2,6,10,14,19,23,27,31-octamethyldotriaconta-2,6,10,12,14,16,18,20,22,26,30-undecaene  (cytosol_0)
   Genes: GRMZM2G410515_T02.CDS or GRMZM2G410515_T01.CDS

101. CrtI ambiguous (rxn22880_c0), EC 1.3.99.31
   15-cis-Phytoene + 4 an oxidized electron carrier => Lycopene + 4 A(H2)  (cytosol_0)
   Genes: unknown gene

102. magnesium-protoporphyrin IX monomethyl ester oxidative cyclase (rxn23456_c0), EC 1.14.13.81
   5 H2O + 3 NADP + Divinylprotochlorophyllide => 3 NADPH + Mg-Protoporphyrin IX 13-monomethyl ester + 2 H+ + 3 O2  (cytosol_0)
   Genes: unknown gene

103. OPPSYN-RXN (rxn32813_d0), EC 2.5.1.-
   PPi + all-trans-Heptaprenyl diphosphate + H+ => all-trans-Hexaprenyl diphosphate + Isopentenyldiphosphate  (plastid_0)
   Genes: unknown gene

104. all-trans-heptaprenyl-diphosphate synthase r0 (rxn32816_r0), EC 2.5.1.30
   all-trans-Heptaprenyl diphosphate + PPi + H+ => Isopentenyldiphosphate + all-trans-Hexaprenyl diphosphate  (endoplasmic_Reticulum_0)
   Genes: unknown gene

105. all-trans-hexaprenyl-diphosphate synthase r0 (rxn33038_r0), EC 2.5.1.33
   Isopentenyldiphosphate + pendp => PPi + all-trans-Hexaprenyl diphosphate + H+  (endoplasmic_Reticulum_0)
   Genes: unknown gene

106. (E)-octaprenyl-diphosphate:isopentenyl-diphosphate (rxn37612_r0), EC 2.5.1.-
   Isopentenyldiphosphate + (2E,6E,10E,14E,18E,22E,26E)-3,7,11,15,19,23,27,31-octamethyldotriaconta-2,6,10,14,18,22,26,30-octaen-1-yl diphosphate => PPi + Solanesyl diphosphate + H+  (endoplasmic_Reticulum_0)
   Genes: unknown gene

107. -_x0 (rxn31879_x0), EC 1.3.3.6
   3-oxo-2-(cis-2'-pentenyl)-cyclopentane-1-(E-hexa-2-enoyl)-CoA + FADH2 => OPC6-CoA + FAD + H+  (peroxisome_0)
   Genes: unknown gene

108. NUCLEOSIDE-TRIPHOSPHATASE-RXN (rxn38209_n0), EC 3.6.1.15
   dADP + Phosphate + H+ => H2O + dATP  (nucleus_0)
   Genes: unknown gene

109. NUCLEOSIDE-TRIPHOSPHATASE-RXN (rxn38237_x0), EC 3.6.1.15
   H2O + dGTP => Phosphate + dGDP + H+  (peroxisome_0)
   Genes: unknown gene

110. trans-pentaprenyltranstransferase mitochondrial m0 (rxn30423_m0), EC 2.5.1.-, 2.5.1.33
   Isopentenyldiphosphate + pendp => PPi + all-trans-Hexaprenyl diphosphate + H+  (mitochondria_0)
   Genes: unknown gene

111. RXN-1883 (rxn23753_c0)
   2 H2O + GDP-L-galactose => beta-L-galactopyranose + Phosphate + GMP + 2 H+  (cytosol_0)
   Genes: unknown gene

112. PPTT (rxn03892_c0), EC 2.5.1.33
   PPi + all-trans-Hexaprenyl diphosphate + H+ => Isopentenyldiphosphate + pendp  (cytosol_0)
   Genes: unknown gene

113. -_x0 (rxn32032_x0), EC 1.3.3.6
   FADH2 + 3-oxo-2-(cis-2'-pentenyl)-cyclopentane-1-(E-octa-2-enoyl)-CoA => OPC8-CoA + FAD + H+  (peroxisome_0)
   Genes: unknown gene

114. phosphopantothenate-cysteine ligase (rxn10003_c0)
   H+ + Phosphate + CDP + (R)-4'-Phosphopantothenoyl-L-cysteine => 4-phosphopantothenate + L-Cysteine + CTP  (cytosol_0)
   Genes: unknown gene

115. rxn02672 (rxn02672_c0)
   Cycloartenol => Zymosterol + Propene  (cytosol_0)
   Genes: unknown gene

116. NUCLEOSIDE-TRIPHOSPHATASE-RXN (rxn38235_x0), EC 3.6.1.15
   dADP + Phosphate + H+ => H2O + dATP  (peroxisome_0)
   Genes: unknown gene

117. NUCLEOSIDE-TRIPHOSPHATASE-RXN (rxn38211_n0), EC 3.6.1.15
   H2O + dGTP => Phosphate + dGDP + H+  (nucleus_0)
   Genes: unknown gene

118. lactate oxidation (rxn08792_c0), EC 1.1.2.3
   L-Lactate + Ubiquinone-8 => Ubiquinol-8 + Pyruvate  (cytosol_0)
   Genes: unknown gene

119. desmosterol desaturase (rxn34599_c0)
   Desmosterol + FAD + H+ => FADH2 + 7-Dehydrodesmosterol  (cytosol_0)
   Genes: unknown gene

120. Malonyl CoA 4 Coumaroyl CoA malonyltransferase cyclizing (rxn31420_c0)
   21 CO2 + 58 CoA + 21 Isosalipurpol => 59 H+ + 31 Malonyl-CoA + 27 4-Coumaroyl-CoA  (cytosol_0)
   Genes: unknown gene

121. RXN0-5479 (rxn26353_c0)
   Malonyl-CoA + Phosphate + ADP => Pimeloyl-CoA + 2 H+ + ATP + H2CO3  (cytosol_0)
   Genes: unknown gene

122. NCAIR synthetase and NCAIR mutase (rxn05229_c0)
   ATP + AIR + H2CO3 => 5'-Phosphoribosyl-4-carboxy-5-aminoimidazole + H+ + Phosphate + ADP  (cytosol_0)
   Genes: unknown gene

123. GDP-mannose mannosyl hydrolase (rxn19770_c0), EC 3.2.1.-
   H2O + GDP-mannose => MANNOSE + GDP  (cytosol_0)
   Genes: unknown gene

124. Quercitrin 3-L-rhamnohydrolase (rxn20659_c0), EC 3.2.1.66
   H2O + Quercitrin => Quercetin + 6-Deoxy-L-mannose  (cytosol_0)
   Genes: unknown gene

125. RXN1F-347 (rxn31005_c0)
   9,9'-Di-cis-zeta-carotene + 4 H+ => Phytoene  (cytosol_0)
   Genes: unknown gene

126. geranylgeranyl-diphosphate geranylgeranyl-diphosphate geranylgeranyltransferase (rxn07706_c0), EC 2.5.1.32
   2 PPi + Phytoene + 2 H+ => 2 Geranylgeranyl diphosphate  (cytosol_0)
   Genes: unknown gene

127. alcohol dehydrogenase [NAD(P)+] (rxn35746_c0), EC 1.1.1.71
   NADPH + 3-Hexenal + H+ => (E)-2-hexen-1-ol + NADP  (cytosol_0)
   Genes: unknown gene

128. Lumped Isoleucine Synthesis (rxn33937_d0), EC 4.2.1.9
   NADPH + 2-Aceto-2-hydroxybutanoate + H+ => 3MOP + NADP + H2O  (plastid_0)
   Genes: unknown gene

129. O-Succinylbenzoyl-CoA 1,4-dihydroxy-2-naphthoate-lyase (rxn02898_c0), EC 4.1.3.36
   Succinylbenzoyl-CoA => 1-4-Dihydroxy-2-naphthoate + CoA  (cytosol_0)
   Genes: unknown gene

130. acyl-CoA:malonyl-CoA C-acyltransferase (decarboxylating, oxoacyl- (rxn05017_c0), EC 2.3.1.161
   Dihydromonacolin L => 10 H+ + S-Adenosyl-L-methionine + 8 Malonyl-CoA + Acetyl-CoA + 11 NADPH  (cytosol_0)
   Genes: unknown gene

131. rxn06465 (rxn06465_c0)
   Desmosterol + S-Adenosyl-L-methionine => 24-Methylenecholesterol + S-Adenosyl-homocysteine + H+  (cytosol_0)
   Genes: unknown gene

132. octanoyl acp sulfur sulfurtransferase (rxn31529_c0)
   2 S + Octanoyl-ACP + S-Adenosyl-L-methionine => L-Methionine + 5'-Deoxyadenosine + Lipoyl-ACP + H+  (cytosol_0)
   Genes: unknown gene

133. Biotin synthase (rxn08180_c0), EC 2.8.1.6
   5'-Deoxyadenosine + H+ + BIOT + L-Methionine => Dethiobiotin + S-Adenosyl-L-methionine + S  (cytosol_0)
   Genes: unknown gene

134. glycine/sarcosine/dimethylglycine N-methyltransferase (rxn23650_c0), EC 2.1.1.162
   3 S-Adenosyl-L-methionine + Glycine => BET + 3 H+ + 3 S-Adenosyl-homocysteine  (cytosol_0)
   Genes: unknown gene

135. S-Adenosyl-L-methionine hydrolase (rxn00125_c0), EC 3.3.1.2
   H2O + S-Adenosyl-L-methionine => 5-Methylthioadenosine + L-Homoserine + H+  (cytosol_0)
   Genes: unknown gene

136. rxn02644 (rxn02644_c0)
   Desmosterol + 2 S-Adenosyl-L-methionine => 2 H+ + Stigmasterol + 2 S-Adenosyl-homocysteine  (cytosol_0)
   Genes: unknown gene

137. UDP-glucose:sterol 3-O-beta-D-glucosyltransferase (rxn37107_c0), EC 2.4.1.173
   UDP-glucose + Stigmasterol <=> (3beta,22E)-stigmasta-5,22-dien-3-yl beta-D-glucopyranoside + UDP  (cytosol_0)
   Genes: GRMZM2G021849_T02.CDS or GRMZM2G007721_T02.CDS or GRMZM2G009626_T02.CDS or GRMZM2G021849_T01.CDS or GRMZM2G007721_T01.CDS or GRMZM2G009626_T01.CDS

138. UDP-glucose:sterol 3-O-beta-D-glucosyltransferase (rxn22412_c0), EC 2.4.1.173
   (3beta,22E)-stigmasta-5,22-dien-3-yl beta-D-glucopyranoside + UDP => UDP-GLUCOSE + Stigmasterol  (cytosol_0)
   Genes: unknown gene

139. RXN-4243 (rxn30827_c0)
   NADPH + Stigmasterol + H+ => NADP + Sitosterol  (cytosol_0)
   Genes: unknown gene

140. UDP-glucose:sterol 3-O-beta-D-glucosyltransferase (rxn37111_c0), EC 2.4.1.173
   UDP-glucose + Sitosterol <=> UDP + (3beta)-stigmast-5-en-3-yl beta-D-glucopyranoside  (cytosol_0)
   Genes: GRMZM2G021849_T02.CDS or GRMZM2G007721_T02.CDS or GRMZM2G009626_T02.CDS or GRMZM2G021849_T01.CDS or GRMZM2G007721_T01.CDS or GRMZM2G009626_T01.CDS

141. UDP-glucose:sterol 3-O-beta-D-glucosyltransferase (rxn22420_c0), EC 2.4.1.173
   UDP + (3beta)-stigmast-5-en-3-yl beta-D-glucopyranoside => UDP-GLUCOSE + Sitosterol  (cytosol_0)
   Genes: unknown gene

142. UDP-glucose:sterol 3-O-beta-D-glucosyltransferase (rxn22408_c0), EC 2.4.1.173
   UDP-GLUCOSE + Brassicasterol => UDP + 3-O-beta-D-brassicasterol-glucoside  (cytosol_0)
   Genes: unknown gene

143. RXN0-1138 (rxn25980_c0)
   Apo-GcvH + Lipoyl-ACP => PROTEIN-LIPOYLLYSINE + ACP  (cytosol_0)
   Genes: unknown gene

144. acyl-[acyl-carrier-protein] synthetase  (n-C8:0) (rxn08022_c0), EC 6.2.1.20
   octanoate + ACP + ATP => PPi + Octanoyl-ACP + AMP + H+  (cytosol_0)
   Genes: GRMZM2G016774_T01.CDS

145. lipoate--GcvH protein ligase (rxn25981_c0), EC 2.7.7.63
   PROTEIN-LIPOYLLYSINE + PPi + AMP => (R)-Lipoic acid + Apo-GcvH + H+ + ATP  (cytosol_0)
   Genes: unknown gene

146. CDP-choline phosphohydrolase (rxn16380_c0), EC 3.6.1.53
   CDPcholine + H2O => CMP + Phosphocholine + 2 H+  (cytosol_0)
   Genes: unknown gene

147. Aspartate Carbamoyltransferase (rxn34027_d0), EC 2.1.3.2
   N-Carbamoyl-L-aspartate + Phosphate + H+ => Aspartate + Carbamoylphosphate  (plastid_0)
   Genes: unknown gene

148. Phosphoribosylaminoimidazole-Succinocarboxamide Synthase (rxn34058_d0), EC 6.3.2.6
   ATP + Aspartate + 5'-Phosphoribosyl-4-carboxy-5-aminoimidazole => ADP + Phosphate + (2S)-2-[5-amino-1-(5-O-phosphonato-beta-D-ribosyl)imidazole-4-carboxamido]succinate + 2 H+  (plastid_0)
   Genes: unknown gene

149. alcohol dehydrogenase [NAD(P)+] (rxn35981_c0), EC 1.1.1.71
   NADH + H+ + (2E)-pent-2-enal => NAD + (2E)-2-penten-1-ol  (cytosol_0)
   Genes: unknown gene

150. 7-dehydrodesmosterol desaturase (rxn34597_c0)
   FAD + 5alpha-Cholesta-7,24-dien-3beta-ol + H+ => FADH2 + 7-Dehydrodesmosterol  (cytosol_0)
   Genes: unknown gene

151. Maltodextrin glucosidase (maltotetraose) (rxn08933_c0)
   Maltotetraose + H2O => Amylotriose + D-Glucose  (cytosol_0)
   Genes: unknown gene

152. Lactose galactohydrolase (rxn00816_c0), EC 3.2.1.108
   D-Glucose + Galactose => LACT + H2O  (cytosol_0)
   Genes: unknown gene

153. para-aminobenzoate synthetase component II (rxn11258_c0)
   L-Glutamine + Chorismate => H+ + Pyruvate + L-Glutamate + ABEE  (cytosol_0)
   Genes: unknown gene

154. PROLINE-MULTI.c (rxn20617_c0)
   NADPH + ATP + L-Glutamate + H+ <=> L-Glutamate5-semialdehyde + ADP + Phosphate + NADP  (cytosol_0)
   Genes: GRMZM2G061777_T03.CDS or GRMZM2G028535_T02.CDS or GRMZM2G028535_T01.CDS or GRMZM2G375504_T02.CDS or GRMZM2G061777_T04.CDS or GRMZM2G375504_T03.CDS or GRMZM2G375504_T01.CDS or GRMZM2G061777_T01.CDS or GRMZM2G061777_T02.CDS or AC203754.4_FGT008.CDS

155. putrescine aminotransferase (rxn17660_c0), EC 2.6.1.82
   H2O + 1-Pyrroline + L-Glutamate => 2-Oxoglutarate + Putrescine  (cytosol_0)
   Genes: unknown gene

156. gibberellin 20 2 oxoglutarate oxygen oxidoreductase 3beta hydroxylating (rxn31505_c0)
   70 O2 + 89 2-Oxoglutarate + 70 Gibberellin A9 => 70 Succinate + 70 CO2 + 75 Gibberellin A4  (cytosol_0)
   Genes: unknown gene

157. EX H (EX_cpd00067_e0)
   H+ <=> H_b  (extracellular_0)

158. RXN-8094 (rxn19119_c0), EC 1.2.3.1
   H2O + Heptanal + O2 => H2O2 + HPA + H+  (cytosol_0)
   Genes: GRMZM2G044469_T02.CDS or GRMZM2G044469_T01.CDS

159. aldehyde dehydrogenase NADP (rxn36514_c0), EC 1.2.1.5
   NADPH + 2 H+ + HPA => H2O + Heptanal + NADP  (cytosol_0)
   Genes: unknown gene

160. 2-(alpha-hydroxyethyl)-TPP:[dihydrolipoyllysine-residue acetyltransferase]-lipoyllysine acetyltransferase (rxn22957_d0), EC 1.2.4.1
   Pyruvate-dehydrogenase-lipoate + 2-Hydroxyethyl-ThPP <=> TPP + Pyruvate-dehydrogenase-acetylDHlipoyl  (plastid_0)
   Genes: GRMZM2G033894_T02.CDS or GRMZM2G033894_T01.CDS or GRMZM2G127546_T02.CDS or GRMZM2G088565_T03.CDS or GRMZM2G127546_T01.CDS or GRMZM2G088565_T01.CDS or GRMZM2G088565_T02.CDS

161. (S)-2-Aceto-2-hydroxybutanoate pyruvate-lyase (carboxylating) (rxn31792_d0), EC 2.2.1.6
   2-Aceto-2-hydroxybutanoate + TPP => 2-Oxobutyrate + 2-Hydroxyethyl-ThPP  (plastid_0)
   Genes: unknown gene

162. hexokinase (rxn36739_c0), EC 2.7.1.1
   beta-D-Glucose + ATP => H+ + D-Hexose 6-phosphate + ADP  (cytosol_0)
   Genes: GRMZM5G856653_T01.CDS or GRMZM2G171373_T03.CDS or GRMZM2G051806_T01.CDS or GRMZM2G058745_T02.CDS or GRMZM2G104081_T02.CDS or GRMZM2G432801_T01.CDS or GRMZM2G104081_T01.CDS or GRMZM2G171373_T02.CDS or GRMZM2G058745_T01.CDS or GRMZM2G104081_T03.CDS or GRMZM2G171373_T01.CDS

163. UDP-glucose:sterol 3-O-beta-D-glucosyltransferase (rxn37109_c0), EC 2.4.1.173
   UDP-glucose + Cholesterol <=> UDP + Cholesteryl-beta-D-glucoside  (cytosol_0)
   Genes: GRMZM2G021849_T02.CDS or GRMZM2G007721_T02.CDS or GRMZM2G009626_T02.CDS or GRMZM2G021849_T01.CDS or GRMZM2G007721_T01.CDS or GRMZM2G009626_T01.CDS

164. Cholesteryl-beta-D-glucoside glucohydrolase (rxn15207_c0), EC 3.2.1.104
   Cholesteryl-beta-D-glucoside + H2O => beta-D-Glucose + Cholesterol  (cytosol_0)
   Genes: unknown gene